Lipopolysaccharide biosynthesis in Bacteroides clarus YIT 12056
Subsystem of AGORA2 Bacteroides clarus YIT 12056, a genome-scale metabolic model of Bacteroides clarus YIT 12056, version 2.01. It holds 30 reactions and 12 genes.

- D-Arabinose 5-phosphate + H2O + Phosphoenolpyruvate <=> 3-Deoxy-D-manno-octulosonate 8-phosphate + phosphate in the cytosol. 3-deoxy-D-manno-octulosonic-acid 8-phosphate synthease, reversible (EC 2.5.1.55), encoded by g.3280.peg.1053.
- H2O + 3-Deoxy-D-manno-octulosonate 8-phosphate => 3-Deoxy-D-manno-2-octulosonate + phosphate in the cytosol. 3-deoxy-manno-octulosonate-8-phosphatase (EC 3.1.3.45), encoded by g.3280.peg.788 or g.3280.peg.1301.
- CTP + 3-Deoxy-D-manno-2-octulosonate => CMP-3-deoxy-D-manno-octulosonate + Diphosphate in the cytosol. 3-deoxy-manno-octulosonate cytidylyltransferase (EC 2.7.7.38), encoded by g.3280.peg.2335 or g.3280.peg.1484.
- CMP-3-deoxy-D-manno-octulosonate + KDO-lipid IV(A) <=> CMP + H+ + KDO(2)-lipid IV(A) in the cytosol. 3-deoxy-D-manno-octulosonic acid transferase (EC 2.4.99.13), encoded by g.3280.peg.1194.
- Dodecanoyl-ACP (n-C12:0ACP) + KDO(2)-lipid IV(A) => acyl carrier protein + KDO(2)-lipid IV(A) with laurate in the cytosol. Endotoxin Synthesis (lauroyl transferase) (EC 2.3.1.-), encoded by g.3280.peg.2997.
- KDO(2)-lipid IV(A) with laurate + Myristoyl-ACP (n-C14:0ACP) => acyl carrier protein + KDO(2)-lipid (A) in the cytosol. Endotoxin Synthesis (myristoyl transferase) (EC 2.3.1.-), no gene assigned.
- ADP-L-glycero-D-manno-heptose + KDO(2)-lipid (A) => ADP + H+ + heptosyl-kdo2-lipidA in the cytosol. heptosyltransferase I (LPS core synthesis) (EC 2.4.1.-), no gene assigned.
- ADP-L-glycero-D-manno-heptose + heptosyl-kdo2-lipidA => ADP + H+ + heptosyl-heptosyl-kdo2-lipidA in the cytosol. heptosyltransferase II (LPS core synthesis) (EC 2.4.1.-), no gene assigned.
- ATP + heptosyl-heptosyl-kdo2-lipidA => ADP + H+ + phospho-heptosyl-heptosyl-kdo2-lipidA in the cytosol. LPS heptose kinase I (LPS core synthesis) (EC 2.7.1.166), no gene assigned.
- ADP-L-glycero-D-manno-heptose + phospho-heptosyl-heptosyl-kdo2-lipidA => ADP + H+ + heptosyl-phospho-heptosyl-heptosyl-kdo2-lipidA in the cytosol. heptosyltransferase III (LPS core synthesis) (EC 2.4.1.-), no gene assigned.
- ATP + heptosyl-phospho-heptosyl-heptosyl-kdo2-lipidA => ADP + H+ + phospho-heptosyl-phospho-heptosyl-heptosyl-kdo2-lipidA in the cytosol. LPS heptose kinase II (LPS core synthesis) (EC 2.7.1.167), no gene assigned.
- CMP-3-deoxy-D-manno-octulosonate + phospho-heptosyl-phospho-heptosyl-heptosyl-kdo2-lipidA => CMP + H+ + kdo-phospho-heptosyl-phospho-heptosyl-heptosyl-kdo2-lipidA in the cytosol. 3-deoxy-D-manno-octulosonic acid transferase III (LPS core biosynthesis) (EC 2.4.99.12), no gene assigned.
- dTDP-L-rhamnose + kdo-phospho-heptosyl-phospho-heptosyl-heptosyl-kdo2-lipidA => dTDP + H+ + inner core oligosaccharide lipid A (E coli) in the cytosol. rhamnosyltransferase I (LPS core biosynthesis) (EC 2.4.1.-), no gene assigned.
- inner core oligosaccharide lipid A (E coli) + UDPglucose => glucosyl-inner core oligosaccharide lipid A + H+ + UDP in the cytosol. glucosyltransferase I (LPS core synthesis) (EC 2.4.1.-), no gene assigned.
- glucosyl-inner core oligosaccharide lipid A + UDPglucose => galactosyl-glucosyl-inner core oligosaccharide lipid A + H+ + UDP in the cytosol. galactosyltransferase I (LPS core synthesis) (EC 2.4.1.-), no gene assigned.
- galactosyl-glucosyl-inner core oligosaccharide lipid A + UDPglucose => glucosyl-galactosyl-glucosyl-inner core oligosaccharide lipid A + H+ + UDP in the cytosol. glucosyltransferase II (LPS core synthesis) (EC 2.4.1.-), no gene assigned.
- glucosyl-galactosyl-glucosyl-inner core oligosaccharide lipid A + UDPglucose => glucosyl-glucosyl-galactosyl-glucosyl-inner core oligosaccharide lipid A + H+ + UDP in the cytosol. glucosyltransferase III (LPS core synthesis) (EC 2.4.1.-), no gene assigned.
- ADP-L-glycero-D-manno-heptose + glucosyl-glucosyl-galactosyl-glucosyl-inner core oligosaccharide lipid A => ADP + core oligosaccharide lipid A + H+ in the cytosol. heptosyltransferase IV (LPS core synthesis) (EC 2.4.1.56), no gene assigned.
- CMP-3-deoxy-D-manno-octulosonate + 2,3,23-Tetrakis(beta-hydroxymyristoyl)-D-glucosaminyl-1,6-beta-D-glucosamine 1,4-bisphosphate => CMP + H+ + KDO-lipid IV(A) in the cytosol. 3-deoxy-D-manno-octulosonic acid transferase (EC 2.4.99.12), encoded by g.3280.peg.1194.
- Sedoheptulose 7-phosphate <=> D-Glycero-D-manno-heptose 7-phosphate in the cytosol. sedoheptulose 7-phosphate isomerase (reversible) (EC 5.3.1.-), no gene assigned.
- ATP + D-Glycero-D-manno-heptose 7-phosphate => ADP + D-Glycero-D-manno-heptose 1,7-bisphosphate + H+ in the cytosol. D-glycero-D-manno-heptose 7-phosphate kinase (EC 2.7.1.167, 2.7.7.70), no gene assigned.
- D-Glycero-D-manno-heptose 1,7-bisphosphate + H2O => D-Glycero-D-manno-heptose 1-phosphate + phosphate in the cytosol. D-glycero-D-manno-heptose 1,7-bisphosphate phosphatase (EC 3.1.3.82, 3.1.3.83), no gene assigned.
- ATP + D-Glycero-D-manno-heptose 1-phosphate + H+ => ADP-D-glycero-D-manno-heptose + Diphosphate in the cytosol. D-glycero-D-manno-hepose 1-phosphate adenyltransferase (EC 2.7.1.167, 2.7.7.70), no gene assigned.
- ADP-D-glycero-D-manno-heptose => ADP-L-glycero-D-manno-heptose in the cytosol. ADP-D-glycero-D-manno-heptose epimerase (EC 5.1.3.20), no gene assigned.
- dTDP-4-dehydro-6-deoxy-L-mannose(2-) + H+ + NADPH <=> dTDP-L-rhamnose + NADP+ in the cytosol. dTDP-4-dehydrorhamnose reductase, reversible (EC 1.1.1.133), encoded by g.3280.peg.1054 or g.3280.peg.1054.
- H2O + UDP-3-O-(3-hydroxytetradecanoyl)-N-acetylglucosamine => Acetate + UDP-3-O-(3-hydroxytetradecanoyl)-D-glucosamine in the cytosol. UDP-3-O-acetylglucosamine deacetylase (EC 3.5.1.108), no gene assigned.
- (R)-3-Hydroxytetradecanoyl-[acyl-carrier protein] + UDP-3-O-(3-hydroxytetradecanoyl)-D-glucosamine => acyl carrier protein + H+ + UDP-2,3-bis(3-hydroxytetradecanoyl)glucosamine in the cytosol. UDP-3-O-(3-hydroxymyristoyl)glucosamine acyltransferase (EC 2.3.1.191), encoded by g.3280.peg.1679.
- 2,3-Bis(3-hydroxytetradecanoyl)-beta-D-glucosaminyl 1-phosphate + UDP-2,3-bis(3-hydroxytetradecanoyl)glucosamine => H+ + Lipid A Disaccharide + UDP in the cytosol. Lipid A disaccaride synthase (EC 2.4.1.182), encoded by g.3280.peg.1218.
- ATP + Lipid A Disaccharide => ADP + H+ + 2,3,23-Tetrakis(beta-hydroxymyristoyl)-D-glucosaminyl-1,6-beta-D-glucosamine 1,4-bisphosphate in the cytosol. Tetraacyldisaccharide 4kinase (EC 2.7.1.130), encoded by g.3280.peg.2474.
- H2O + UDP-2,3-bis(3-hydroxytetradecanoyl)glucosamine => 2 H+ + 2,3-Bis(3-hydroxytetradecanoyl)-beta-D-glucosaminyl 1-phosphate + UMP in the cytosol. UDP-sugar hydrolase (EC 3.6.1.45), encoded by g.3280.peg.140.

Genes: g.3280.peg.1194, g.3280.peg.2997, g.3280.peg.2335, g.3280.peg.1484, g.3280.peg.788, g.3280.peg.1301, g.3280.peg.1053, g.3280.peg.1218, g.3280.peg.1054, g.3280.peg.2474, g.3280.peg.1679, g.3280.peg.140